One subsystem of AGORA 1.03 Bacteroides salyersiae WAL 10018 = DSM 18765 = JCM 12988, a genome-scale metabolic model of Bacteroides salyersiae WAL 10018 = DSM 18765 = JCM 12988: 68 reactions and 41 genes.

1. 2,3-Cyclic UMP 3-nucleotidohydrolase
   2,3-cyclic UMP(1-) + H2O -> 3-UMP(2-) + H+  (cytosol)
   Genes: g.29562.CDS.85 or g.29562.CDS.901

2. 2,3-Cyclic CMP 3-nucleotidohydrolase
   2,3-Cyclic CMP + H2O -> 3-cmp + H+  (cytosol)
   Genes: g.29562.CDS.85 or g.29562.CDS.901

3. 2,3-Cyclic AMP 3-nucleotidohydrolase
   2,3-Cyclic AMP + H2O -> 3-AMP(2-) + H+  (cytosol)
   Genes: g.29562.CDS.901 or g.29562.CDS.85

4. 2,3-Cyclic GMP 3-nucleotidohydrolase
   2,3-Cyclic GMP + H2O -> 3-GMP + H+  (cytosol)
   Genes: g.29562.CDS.901 or g.29562.CDS.85

5. deoxycytidine kinase
   ATP + Deoxycytidine <-> ADP + dCMP + H+  (cytosol)

6. Cytidylate Kinase (dCMP), EC 2.7.4.13, 2.7.4.14, 2.7.4.25
   ATP + dCMP <-> ADP + dCDP  (cytosol)
   Genes: g.29562.CDS.3837 or g.29562.CDS.2969

7. adenylate kinase (dCTP)
   AMP + dCTP <-> ADP + dCDP  (cytosol)
   Genes: 1121101.3.peg.726

8. Nucleoside-Diphosphate Kinase (ATP:dCDP), EC 2.7.4.6
   ATP + dCDP <-> ADP + dCTP  (cytosol)
   Genes: g.29562.CDS.4014

9. Adenylate Kinase, EC 2.7.4.3
   AMP + ATP <-> 2 ADP  (cytosol)
   Genes: 1121101.3.peg.726

10. Adentylate Kinase (GTP), EC 2.7.4.10, 2.7.4.4
   AMP + GTP <-> ADP + GDP  (cytosol)
   Genes: 1121101.3.peg.726

11. ADPribose Diphosphatase, EC 3.6.1.13
   ADPribose + H2O -> AMP + 2 H+ + alpha-D-Ribose 5-phosphate  (cytosol)
   Genes: g.29562.CDS.2000 or g.29562.CDS.4222

12. Adenylyl-Selenate Kinase, EC 2.7.1.25
   Adenylylselenate + ATP -> 3-Phosphoadenylylselenate + ADP + H+  (cytosol)
   Genes: 1121101.3.peg.205

13. Adenylosuccinate Synthase, EC 6.3.4.4
   L-aspartate(1-) + GTP + IMP -> N6-(1,2-Dicarboxyethyl)-AMP + GDP + 2 H+ + phosphate  (cytosol)
   Genes: 1121101.3.peg.2402

14. AMP nucleosidase, EC 3.2.2.4
   AMP + H2O -> Adenine + alpha-D-Ribose 5-phosphate  (cytosol)
   Genes: g.29562.CDS.3177

15. Purine-Nucleoside Phosphorylase (Adenosine), EC 2.4.2.1
   Adenosine + phosphate <-> Adenine + alpha-D-Ribose 1-phosphate  (cytosol)
   Genes: g.29562.CDS.4246 or g.29562.CDS.270

16. Purine-Nucleoside Phosphorylase (Xanthosine), EC 2.4.2.-, 2.4.2.1
   phosphate + xanthosine <-> alpha-D-Ribose 1-phosphate + Xanthine  (cytosol)
   Genes: g.29562.CDS.270 or g.29562.CDS.4246

17. 3, 5-Bisphosphate Nucleotidase, EC 3.1.3.7, 3.1.3.97
   H2O + adenosine 3,5-bismonophosphate(4-) -> AMP + phosphate  (cytosol)
   Genes: g.29562.CDS.261

18. ATPcytidine 5-Phosphotransferase, EC 2.7.1.213, 2.7.1.48
   ATP + Cytidine -> ADP + CMP + H+  (cytosol)
   Genes: (g.29562.CDS.821 or g.29562.CDS.2687) or g.29562.CDS.1030

19. cytidine kinase (GTP), EC 2.7.1.213, 2.7.1.48
   Cytidine + GTP -> CMP + GDP + H+  (cytosol)
   Genes: (g.29562.CDS.2687 or g.29562.CDS.821) or g.29562.CDS.1030

20. Cytidylate Kinase (CMP), EC 2.7.4.14, 2.7.4.25
   ATP + CMP <-> ADP + CDP  (cytosol)
   Genes: g.29562.CDS.3837 or g.29562.CDS.2969

21. adenylate kinase (CTP)
   AMP + CTP <-> ADP + CDP  (cytosol)
   Genes: 1121101.3.peg.726

22. Nucleoside-Diphosphate Kinase (ATP:CDP), EC 2.7.4.6
   ATP + CDP <-> ADP + CTP  (cytosol)
   Genes: g.29562.CDS.4014

23. ribonucleoside-triphosphate reductase (CTP), EC 1.17.4.2
   CTP + Reduced thioredoxin -> dCTP + H2O + Oxidized thioredoxin  (cytosol)
   Genes: g.29562.CDS.3083 or g.29562.CDS.2252

24. Deoxyuridine Kinase (ATP:Deoxyuridine), EC 2.7.1.145, 2.7.1.21
   ATP + Deoxyuridine -> ADP + dUMP + H+  (cytosol)
   Genes: g.29562.CDS.986

25. Thymidylate Synthase, EC 2.1.1.45
   dUMP + 5,10-Methylenetetrahydrofolate -> 7,8-Dihydrofolate + dTMP  (cytosol)
   Genes: g.29562.CDS.3253 or g.29562.CDS.3360

26. DTMP Kinase, EC 2.7.4.12, 2.7.4.13, 2.7.4.9
   ATP + dTMP -> ADP + dTDP  (cytosol)
   Genes: unknown gene

27. adenylate kinase (dTTP)
   AMP + dTTP <-> ADP + dTDP  (cytosol)
   Genes: 1121101.3.peg.726

28. Nucleoside-Diphosphate Kinase (ATP:dTDP), EC 2.7.4.6
   ATP + dTDP <-> ADP + dTTP  (cytosol)
   Genes: g.29562.CDS.4014

29. Nucleoside triphosphate pyrophosphorylase (dttp), EC 3.6.1.19, 3.6.1.9
   dTTP + H2O -> dTMP + H+ + Diphosphate  (cytosol)

30. ATP:dUMP Phosphotransferase
   ATP + dUMP <-> ADP + dUDP  (cytosol)
   Genes: g.29562.CDS.998 or g.29562.CDS.3728

31. adenylate kinase (dUTP)
   AMP + dUTP <-> ADP + dUDP  (cytosol)
   Genes: 1121101.3.peg.726

32. Nucleoside-Diphosphate Kinase (ATP:dUDP), EC 2.7.4.6
   ATP + dUDP <-> ADP + dUTP  (cytosol)
   Genes: g.29562.CDS.4014

33. Deoxyuridine Phosphorylase, EC 2.4.2.1, 2.4.2.2, 2.4.2.3
   Deoxyuridine + phosphate <-> 2-Deoxy-D-ribose 1-phosphate + uracil  (cytosol)
   Genes: g.29562.CDS.270 or g.29562.CDS.4246

34. IMP Dehydrogenase, EC 1.1.1.205
   H2O + IMP + NAD+ -> H+ + NADH + Xanthosine 5-phosphate  (cytosol)
   Genes: 1121101.3.peg.2719 or 1121101.3.peg.4165

35. GMP Synthase, EC 6.3.5.2
   ATP + L-glutamine + H2O + Xanthosine 5-phosphate -> AMP + L-glutamate(1-) + GMP + 2 H+ + Diphosphate  (cytosol)
   Genes: 1121101.3.peg.879

36. Guanylate Kinase (GMP:ATP), EC 2.7.4.8
   ATP + GMP <-> ADP + GDP  (cytosol)
   Genes: g.29562.CDS.3728 or g.29562.CDS.3728

37. guanylate kinase (GMPdATP), EC 2.7.4.8
   dATP + GMP <-> dADP + GDP  (cytosol)
   Genes: g.29562.CDS.3728

38. adenylate kinase (dATP)
   AMP + dATP <-> ADP + dADP  (cytosol)
   Genes: 1121101.3.peg.726

39. Nucleoside-Diphosphate Kinase (ATP:dADP), EC 2.7.4.6
   ATP + dADP <-> ADP + dATP  (cytosol)
   Genes: g.29562.CDS.4014

40. ATP:AMP Phosphotransferase Ec:2.7.4.11
   ATP + dAMP(2-) <-> ADP + dADP  (cytosol)
   Genes: g.29562.CDS.202

41. 5-Nucleotidase (GMP), EC 3.1.3.5
   GMP + H2O -> Guanosine + phosphate  (cytosol)
   Genes: g.29562.CDS.85 or g.29562.CDS.1839 or g.29562.CDS.1433

42. Guanosine Aminohydrolase, EC 3.5.4.15
   Guanosine + H2O + H+ <-> Ammonium + xanthosine  (cytosol)
   Genes: g.29562.CDS.3472

43. 5-Nucleotidase (XMP), EC 3.1.3.5
   H2O + Xanthosine 5-phosphate -> phosphate + xanthosine  (cytosol)
   Genes: g.29562.CDS.1433 or g.29562.CDS.85 or g.29562.CDS.1839

44. Nucleoside-Diphosphate Kinase (ATP:GDP), EC 2.7.4.6
   ATP + GDP <-> ADP + GTP  (cytosol)
   Genes: g.29562.CDS.4014

45. Nucleoside-Diphosphate Kinase (ATP:UDP), EC 2.7.4.6
   ATP + UDP <-> ADP + UTP  (cytosol)
   Genes: 1121101.3.peg.4000

46. CTP Synthase (NH3), EC 6.3.4.2
   ATP + Ammonium + UTP -> ADP + CTP + 2 H+ + phosphate  (cytosol)
   Genes: g.29562.CDS.3872 or g.29562.CDS.1896

47. UTPcytidine 5-phosphotransferase
   Cytidine + UTP -> CMP + H+ + UDP  (cytosol)
   Genes: (g.29562.CDS.2687 or g.29562.CDS.821) or g.29562.CDS.1030

48. ribonucleoside-triphosphate reductase (UTP), EC 1.17.4.2
   Reduced thioredoxin + UTP -> dUTP + H2O + Oxidized thioredoxin  (cytosol)
   Genes: g.29562.CDS.3083 or g.29562.CDS.2252

49. Uridine triphosphate:AMP phosphotransferase
   AMP + UTP <-> ADP + UDP  (cytosol)
   Genes: 1121101.3.peg.726

50. 5-Nucleotidase (dAMP), EC 3.1.3.5, 3.1.3.89
   dAMP(2-) + H2O -> 2-deoxyadenosine + phosphate  (cytosol)
   Genes: g.29562.CDS.1433 or g.29562.CDS.1839 or g.29562.CDS.85

51. 5-Nucleotidase (AMP), EC 3.1.3.5
   AMP + H2O -> Adenosine + phosphate  (cytosol)
   Genes: g.29562.CDS.85 or g.29562.CDS.1839 or g.29562.CDS.1433

52. Adenosine Kinase, EC 2.7.1.20, 2.7.1.74
   Adenosine + ATP -> ADP + AMP + H+  (cytosol)
   Genes: g.29562.CDS.657

53. guanosine-3,5-bis(diphosphate) 3-diphosphatase, EC 3.1.7.2
   H2O + Guanosine 3,5-bis(diphosphate) -> GDP + Diphosphate  (cytosol)
   Genes: g.29562.CDS.1827

54. ribonucleoside-triphosphate reductase (ATP), EC 1.17.4.2
   ATP + Reduced thioredoxin -> dATP + H2O + Oxidized thioredoxin  (cytosol)
   Genes: g.29562.CDS.3083 or g.29562.CDS.2252

55. ribonucleoside-triphosphate reductase (GTP), EC 1.17.4.2
   GTP + Reduced thioredoxin -> dGTP + H2O + Oxidized thioredoxin  (cytosol)
   Genes: g.29562.CDS.2252 or g.29562.CDS.3083

56. adenylate kinase (dGTP)
   AMP + dGTP <-> ADP + dGDP  (cytosol)
   Genes: 1121101.3.peg.726

57. Deoxyguanylate Kinase (dGMP:ATP), EC 2.7.4.12, 2.7.4.13, 2.7.4.8
   ATP + dGMP <-> ADP + dGDP  (cytosol)
   Genes: g.29562.CDS.3728 or g.29562.CDS.3728

58. Nucleoside-Diphosphate Kinase (ATP:dGDP), EC 2.7.4.6
   ATP + dGDP <-> ADP + dGTP  (cytosol)
   Genes: g.29562.CDS.4014

59. Nucleoside triphosphate tripolyhydrolase, EC 3.1.5.1
   dGTP + H2O -> Deoxyguanosine + triphosphate(5-)  (cytosol)
   Genes: g.29562.CDS.1619 or g.29562.CDS.1775

60. ATP:Deoxyguanosine 5-Phosphotransferase
   ATP + Deoxyguanosine -> ADP + dGMP + H+  (cytosol)

61. 5-Nucleotidase (dGMP), EC 3.1.3.5, 3.1.3.89
   dGMP + H2O -> Deoxyguanosine + phosphate  (cytosol)
   Genes: g.29562.CDS.1433 or g.29562.CDS.1839 or g.29562.CDS.85

62. adenylate kinase (Inorganic triphosphate), EC 2.7.4.3
   AMP + triphosphate(5-) <-> ADP + Diphosphate  (cytosol)
   Genes: g.29562.CDS.202

63. Sulfate Adenylyltransferase, EC 2.7.7.4
   ATP + H+ + sulfate -> 5-adenylyl sulfate(2-) + Diphosphate  (cytosol)
   Genes: g.29562.CDS.595 or g.29562.CDS.55

64. Adenylyl-Sulfate Kinase, EC 2.7.1.25
   5-adenylyl sulfate(2-) + ATP -> ADP + H+ + Phosphoadenosine phosphosulfate  (cytosol)
   Genes: 1121101.3.peg.205

65. Thymidine Kinase (ATP:Thymidine), EC 2.7.1.145, 2.7.1.21
   ATP + Thymidine -> ADP + dTMP + H+  (cytosol)
   Genes: g.29562.CDS.986

66. UMP Kinase, EC 2.7.4.14, 2.7.4.22, 2.7.4.4
   ATP + UMP <-> ADP + UDP  (cytosol)
   Genes: 1121101.3.peg.1165

67. ITPcytidine 5-phosphotransferase
   Cytidine + ITP(3-) -> CMP + H+ + IDP(3-)  (cytosol)
   Genes: (g.29562.CDS.3837 or g.29562.CDS.2969) or g.29562.CDS.1030

68. Nucleoside-Diphosphate Kinase (ATP:IDP), EC 2.7.4.6
   ATP + IDP(3-) <-> ADP + ITP(3-)  (cytosol)
   Genes: g.29562.CDS.4014

Genes: g.29562.CDS.85, g.29562.CDS.901, 1121101.3.peg.726, g.29562.CDS.202, g.29562.CDS.657, g.29562.CDS.2000, g.29562.CDS.4222, 1121101.3.peg.205, 1121101.3.peg.2402, g.29562.CDS.3177, g.29562.CDS.261, g.29562.CDS.3872, g.29562.CDS.1896, g.29562.CDS.821, g.29562.CDS.2687, g.29562.CDS.1030, g.29562.CDS.3837, g.29562.CDS.2969, g.29562.CDS.3728, g.29562.CDS.986, g.29562.CDS.270, g.29562.CDS.4246, 1121101.3.peg.879, 1121101.3.peg.2719, 1121101.3.peg.4165, g.29562.CDS.4014, 1121101.3.peg.4000, g.29562.CDS.1433, g.29562.CDS.1839, g.29562.CDS.1619, g.29562.CDS.1775, g.29562.CDS.1827, g.29562.CDS.3083, g.29562.CDS.2252, g.29562.CDS.595, g.29562.CDS.55, g.29562.CDS.3253, g.29562.CDS.3360, 1121101.3.peg.1165, g.29562.CDS.998, g.29562.CDS.3472

Subsystem: Nucleotide interconversion